iNS937 (AdrianoSilva19/Lipid_GEM): Glycolysis / Gluconeogenesis;Alanine and aspartate metabolism
Organism: an organism or community that the file does not name
3 reactions and 3 genes.

1. pyruvate dehydrogenase (acetyl-transferring), EC 1.2.4.1, 2.2.1.6, 4.1.1.1
   H+ + Pyruvate + Thiamine diphosphate → 2-(alpha-Hydroxyethyl)thiamine diphosphate + CO2  (H)
   Genes: evm.model.NODE_3714_length_41776_cov_46.734798.8

2. pyruvate dehydrogenase (dihydrolipoamide acetyltransferase), chloroplast, EC 2.3.1.12, 2.3.1.168
   S-Acetyldihydrolipoamide + Coenzyme A ⇌ Acetyl-CoA + Dihydrolipoamide  (H)
   Genes: evm.model.NODE_7767_length_6036_cov_51.332172.1

3. pyruvate dehydrogenase (dihydrolipoamide acetyltransferase), EC 2.3.1.12, 2.3.1.168
   S-Acetyldihydrolipoamide + Coenzyme A ⇌ Acetyl-CoA + Dihydrolipoamide  (mitochondrion)
   Genes: evm.model.NODE_2041_length_15149_cov_35.038090.3